AGORA2 Streptococcus mutans 2VS1: Glutathione metabolism
Organism: Streptococcus mutans 2VS1
5 reactions and 7 genes.

1. Alanyl Aminopeptidase (Cys-Gly) (AMPTASECG), EC 3.4.11.1, 3.4.11.2, 3.4.11.23, 3.4.13.-, 3.4.13.18
   L-cysteinylglycine + Water → L-cysteine + Glycine  (cytosol)
   Genes: (SMU41_RS07650 or I6L88_RS01955) or SMU41_RS00685 or SMU41_RS01665

2. Gamma-Glutamylcysteine Synthetase (GLUCYS), EC 6.3.2.2
   ATP + L-cysteine + L-glutamate → ADP + gamma-L-Glutamyl-L-cysteine + proton + hydrogenphosphate  (cytosol)
   Genes: SMU41_RS07880

3. Glutathione Synthetase (GTHS), EC 6.3.2.3
   ATP + gamma-L-Glutamyl-L-cysteine + Glycine → ADP + Reduced glutathione + proton + hydrogenphosphate  (cytosol)
   Genes: SMU41_RS07880

4. glutathione disulfide reductase (GTHRD), EC 1.8.1.7
   2 Reduced glutathione + Nicotinamide adenine dinucleotide phosphate ⇌ Oxidized glutathione + proton + Nicotinamide adenine dinucleotide phosphate - reduced  (cytosol)
   Genes: SMU41_RS02975

5. trypanothione:hydroperoxide oxidoreductase (TPTHOR)
   N1,N8-Bis(glutathionyl)spermidine + Hydroperoxide ⇌ Water + ROH + Trypanothione disulfide  (cytosol)
   Genes: WP_002277557.1